One subsystem of Path2Models BMID000000141382, a genome-scale metabolic model of Corynebacterium urealyticum (strain ATCC 43042 / DSM 7109): 19 reactions and 30 genes.
The model assigns no subsystems; reactions are grouped by the KEGG pathway of their KEGG reaction, so a group may be only a fragment of its pathway. Arrows are two-way because the pipeline did not curate directions.

reaction | equation | compartment | EC | gene rule | PMID
isocitrate hydro-lyase (cis-aconitate-forming) | H2O + cis-aconitate(3-) <-> isocitrate(3-) | intracellular | 4.2.1.3 | cur_1021 | -
isocitrate glyoxylate-lyase (succinate-forming) | isocitrate(3-) <-> succinate(2-) + glyoxylate | intracellular | 4.1.3.1 | cur_0191 | -
acetyl-CoA:glyoxylate C-acetyltransferase (thioester-hydrolysing, carboxymethyl-forming) | H2O + acetyl-CoA(4-) + glyoxylate <-> H(+) + CoA + (S)-malate | intracellular | 2.3.3.9, 4.1.3.2 | cur_0192 or cur_0198 or MetaCyc_GJ8Y_198_MONOMER or MetaCyc_GJ8Y_204_MONOMER | -
(S)-malate:NAD+ oxidoreductase | H(+) + NADH(2-) + oxaloacetate <-> NAD(+) + (S)-malate | intracellular | 1.1.1.299, 1.1.1.37, 1.1.1.38 | cur_1376 or MetaCyc_GJ8Y_1409_MONOMER | -
(S)-Malate:CoA ligase (ADP-forming) | CoA + ATP + (S)-malate <-> (S)-malyl-CoA + ADP + phosphate | intracellular | 6.2.1.9 | - | -
(3S)-3-carboxy-3-hydroxypropanoyl-CoA glyoxylate-lyase (acetyl-CoA-forming) | acetyl-CoA(4-) + glyoxylate <-> (S)-malyl-CoA | intracellular | 4.1.3.24 | - | -
glycine synthase | glycine + (6S)-5,6,7,8-tetrahydrofolate + NAD(+) <-> NADH(2-) + CO(2) + NH4(+) + (6R)-5,10-methylenetetrahydrofolate | intracellular | 1.4.4.2, 1.8.1.4, 2.1.2.10 | cur_1792 or cur_1793 or MetaCyc_GJ8Y_1842_MONOMER | -
5,10-Methylenetetrahydrofolate:glycine hydroxymethyltransferase | (6R)-5,10-methylenetetrahydrofolate + H2O + glycine <-> L-serine + (6S)-5,6,7,8-tetrahydrofolate | intracellular | 2.1.2.1 | cur_0604 or cur_1793 or MetaCyc_GJ8Y_617_MONOMER | -
L-Serine:glyoxylate aminotransferase | L-serine + glyoxylate <-> glycine + 3-hydroxypyruvate | intracellular | 2.6.1.45 | cur_0604 or MetaCyc_GJ8Y_48_MONOMER | -
D-Glycerate:NADP+ 2-oxidoreductase | H(+) + 3-hydroxypyruvate + NADPH <-> D-glycerate + NADP(+) | intracellular | 1.1.1.79, 1.1.1.81, 1.1.1.92 | - | -
ATP:(R)-glycerate 3-phosphotransferase | H(+) + 3-phospho-D-glycerate + ADP <-> D-glycerate + ATP | intracellular | 2.7.1.31 | cur_1746 or MetaCyc_GJ8Y_1794_MONOMER | -
10-Formyltetrahydrofolate amidohydrolase | H2O + 10-formyltetrahydrofolate(2-) <-> H(+) + formate + (6S)-5,6,7,8-tetrahydrofolate | intracellular | 3.5.1.10 | - | -
L-Glutamate:ammonia ligase (ADP-forming) | H(+) + L-glutamine zwitterion + ADP + phosphate <-> NH4(+) + ATP + L-glutamate | intracellular | 6.3.1.2 | cur_1255 or cur_1277 or cur_1293 or cur_1153 | -
citrate hydro-lyase (cis-aconitate-forming) | H2O + cis-aconitate(3-) <-> citrate | intracellular | 4.2.1.3, 4.2.1.4 | cur_1021 or MetaCyc_GJ8Y_1044_MONOMER | -
acetyl-CoA:oxaloacetate C-acetyltransferase (thioester-hydrolysing) | H2O + acetyl-CoA(4-) + oxaloacetate <-> H(+) + CoA + citrate | intracellular | 2.3.3.1, 2.3.3.3, 4.1.3.7 | cur_1557 or MetaCyc_GJ8Y_458_MONOMER or MetaCyc_GJ8Y_1597_MONOMER | -
Acetyl-CoA:acetyl-CoA C-acetyltransferase | CoA + acetoacetyl-CoA(4-) <-> 2 acetyl-CoA(4-) | intracellular | 2.3.1.16, 2.3.1.9 | cur_0179 or cur_0535 or cur_1135 | -
hydrogen-peroxide:hydrogen-peroxide oxidoreductase | 2 H2O + dioxygen <-> 2 hydrogen peroxide | intracellular | 1.11.1.21, 1.11.1.6 | cur_1884 | -
(3R)-3-Hydroxybutanoyl-CoA hydro-lyase | H2O + crotonoyl-CoA(4-) <-> (R)-3-hydroxybutanoyl-CoA(4-) | intracellular | 1.1.1.36, 4.2.1.55 | MetaCyc_GJ8Y_1634_MONOMER | -
2-Phosphoglycolate phosphohydrolase | H2O + 2-phosphonatoglycolate(3-) <-> glycolate + phosphate | intracellular | 3.1.3.18 | MetaCyc_GJ8Y_1328_MONOMER | -

Genes: cur_1021, MetaCyc_GJ8Y_1044_MONOMER, cur_1557, MetaCyc_GJ8Y_458_MONOMER, MetaCyc_GJ8Y_1597_MONOMER, cur_1376, MetaCyc_GJ8Y_1409_MONOMER, cur_0179, cur_0535, cur_1135, cur_1255, cur_1277, cur_1293, cur_1153, cur_1746, MetaCyc_GJ8Y_1794_MONOMER, cur_0604, cur_1793, MetaCyc_GJ8Y_617_MONOMER, cur_0192, cur_0198, MetaCyc_GJ8Y_198_MONOMER, MetaCyc_GJ8Y_204_MONOMER, cur_0191, cur_1792, MetaCyc_GJ8Y_1842_MONOMER, cur_1884, MetaCyc_GJ8Y_48_MONOMER, MetaCyc_GJ8Y_1634_MONOMER, MetaCyc_GJ8Y_1328_MONOMER

Subsystem: Glyoxylate and dicarboxylate metabolism